One subsystem of Ec_iAF1260 (cdanielmachado/framed), a genome-scale metabolic model of an organism or community that the file does not name: 44 reactions and 39 genes.

reaction | equation | compartment | EC | gene rule | PMID
acetylornithine deacetylase | N2 Acetyl L ornithine + H2O -> Acetate + Ornithine | cytosol | 3.5.1.16 | argE | -
ornithine carbamoyltransferase | Carbamoyl phosphate + Ornithine <-> L Citrulline + H + Phosphate | cytosol | 2.1.3.3 | argI or argF | -
argininosuccinate synthase | L Aspartate + ATP + L Citrulline -> AMP + N omega L Arginino succinate + H + Diphosphate | cytosol | 6.3.4.5 | argG | -
argininosuccinate lyase | N omega L Arginino succinate <-> L Arginine + Fumarate | cytosol | 4.3.2.1 | argH | -
arginine decarboxylase | L Arginine + H -> Agmatine + CO2 | cytosol | 4.1.1.19 | adiA | -
agmatinase | Agmatine + H2O -> Putrescine + Urea | cytosol | 3.5.3.11 | speB | -
Putrescine Transaminase | 2 Oxoglutarate + Putrescine -> 4 Aminobutanal + L Glutamate | cytosol | 2.6.1.29 | patA | -
Aminobutyraldehyde dehydrogenase | 4 Aminobutanal + H2O + NAD+ -> 4 Aminobutanoate + 2 H + Nicotinamide adenine dinucleotide reduced | cytosol | 1.2.1.19 | prr | -
4 aminobutyrate transaminase | 4 Aminobutanoate + 2 Oxoglutarate -> L Glutamate + Succinic semialdehyde | cytosol | 2.6.1.19 | gabT or puuE | -
N acetylglutamate synthase | Acetyl CoA + L Glutamate -> N Acetyl L glutamate + CoA + H | cytosol | 2.3.1.1 | argA | -
acetylglutamate kinase | N Acetyl L glutamate + ATP -> N Acetyl L glutamyl 5 phosphate + ADP | cytosol | 2.7.2.8 | argB | -
N acetyl g glutamyl phosphate reductase | N Acetyl L glutamate 5 semialdehyde + NADP+ + Phosphate <-> N Acetyl L glutamyl 5 phosphate + H + Nicotinamide adenine dinucleotide phosphate reduced | cytosol | 1.2.1.38 | argC | -
acetylornithine transaminase | N2 Acetyl L ornithine + 2 Oxoglutarate <-> N Acetyl L glutamate 5 semialdehyde + L Glutamate | cytosol | 2.6.1.11 | argD or astC | -
N acetylornithine deacetylase | N Acetyl L glutamate 5 semialdehyde + H2O -> Acetate + L Glutamate 5 semialdehyde | cytosol | - | argE | -
L glutamate 5 semialdehyde dehydratase spontaneous | L Glutamate 5 semialdehyde -> 1 Pyrroline 5 carboxylate + H + H2O | cytosol | - | none (spontaneous) | -
1 pyrroline 5 carboxylate dehydrogenase | 1 Pyrroline 5 carboxylate + 2 H2O + NAD+ -> L Glutamate + H + Nicotinamide adenine dinucleotide reduced | cytosol | 1.5.1.12 | putA | -
glutamate 5 kinase | ATP + L Glutamate -> ADP + L Glutamate 5 phosphate | cytosol | 2.7.2.11 | proB | -
glutamate 5 semialdehyde dehydrogenase | L Glutamate 5 phosphate + H + Nicotinamide adenine dinucleotide phosphate reduced -> L Glutamate 5 semialdehyde + NADP+ + Phosphate | cytosol | 1.2.1.41 | proA | -
2 keto 4 methylthiobutyrate transamination | 2 keto 4 methylthiobutyrate + L Glutamate -> 2 Oxoglutarate + L Methionine | cytosol | 2.6.1.5, 2.6.1.57 | - | -
Succinylornithine transaminase | 2 Oxoglutarate + N2 Succinyl L ornithine -> L Glutamate + N2 Succinyl L glutamate 5 semialdehyde | cytosol | 2.6.1.81 | astC | -
Succinylglutamic semialdehyde dehydrogenase | H2O + NAD+ + N2 Succinyl L glutamate 5 semialdehyde -> 2 H + Nicotinamide adenine dinucleotide reduced + N2 Succinyl L glutamate | cytosol | 1.2.1.71 | astD | -
Succinylglutamate desuccinylase | H2O + N2 Succinyl L glutamate -> L Glutamate + Succinate | cytosol | 3.5.1.96 | astE | -
pyrroline 5 carboxylate reductase | 1 Pyrroline 5 carboxylate + 2 H + Nicotinamide adenine dinucleotide phosphate reduced -> NADP+ + L Proline | cytosol | 1.5.1.2 | proC | -
Proline dehydrogenase | FAD + L Proline -> 1 Pyrroline 5 carboxylate + FADH2 + H | cytosol | 1.5.99.8 | putA | -
succinate semialdehyde dehydrogenase NAD | H2O + NAD+ + Succinic semialdehyde -> 2 H + Nicotinamide adenine dinucleotide reduced + Succinate | cytosol | 1.2.1.24 | - | -
succinate semialdehyde dehydrogenase NADP | H2O + NADP+ + Succinic semialdehyde -> 2 H + Nicotinamide adenine dinucleotide phosphate reduced + Succinate | cytosol | 1.2.1.16 | gabD | -
spermidine synthase | S Adenosylmethioninamine + Putrescine -> 5 Methylthioadenosine + H + Spermidine | cytosol | 2.5.1.16 | speE | -
methylthioadenosine nucleosidase | 5 Methylthioadenosine + H2O -> 5 Methylthio D ribose + Adenine | cytosol | 3.2.2.16 | mtn | -
5 methylthioribose kinase | 5 Methylthio D ribose + ATP -> 5 Methylthio 5 deoxy D ribose 1 phosphate + ADP + H | cytosol | 2.7.1.100 | - | -
5 methylthioribose 1 phosphate isomerase | 5 Methylthio 5 deoxy D ribose 1 phosphate <-> 5 Methylthio 5 deoxy D ribulose 1 phosphate | cytosol | 5.3.1.23 | - | -
5 Methylthio 5 deoxy D ribulose 1 phosphate dehydratase | 5 Methylthio 5 deoxy D ribulose 1 phosphate -> 2 3 diketo 5 methylthio 1 phosphopentane + H2O | cytosol | 4.2.1.109 | - | -
2 3 diketo 5 methylthio 1 phosphopentane degradation reaction | 2 3 diketo 5 methylthio 1 phosphopentane + H2O + O2 -> 2 keto 4 methylthiobutyrate + Formate + 2 H + Phosphate | cytosol | - | - | -
2 3 diketo 5 methylthio 1 phosphopentane degradation reaction | 2 3 diketo 5 methylthio 1 phosphopentane + 3 H2O + 2 NAD+ -> 2 keto 4 methylthiobutyrate + Formate + 4 H + 2 Nicotinamide adenine dinucleotide reduced + Phosphate | cytosol | - | - | -
Glutathionylspermidine synthetase | ATP + Reduced glutathione + Spermidine -> ADP + Glutathionylspermidine + H + Phosphate | cytosol | 6.3.1.8 | gss | -
Glutathionylspermidine amidase | Glutathionylspermidine + H2O -> Reduced glutathione + Spermidine | cytosol | 3.5.1.78 | gss | -
Spermidine acetyltransferase | Acetyl CoA + Spermidine -> N1 Acetylspermidine + CoA + H | cytosol | 2.3.1.57 | speG | -
Spermidine acetyltransferase N8 | Acetyl CoA + Spermidine -> CoA + H + N8 Acetylspermidine | cytosol | 2.3.1.57 | speG | -
Arginine succinyltransferase | L Arginine + Succinyl CoA -> CoA + H + N2 Succinyl L arginine | cytosol | 2.3.1.109 | astA | -
Succinylarginine dihydrolase | 2 H + 2 H2O + N2 Succinyl L arginine -> CO2 + 2 Ammonium + N2 Succinyl L ornithine | cytosol | 2.6.1.69 | astB | -
Ornithine Decarboxylase | H + Ornithine -> CO2 + Putrescine | cytosol | 4.1.1.17 | speC or speF | -
adenosylmethionine decarboxylase | S Adenosyl L methionine + H -> S Adenosylmethioninamine + CO2 | cytosol | 4.1.1.50 | speD | -
aminopeptidase pro gly | H2O + L Prolinylglycine -> Glycine + L Proline | cytosol | 3.4.11.2 | pepB or pepA or pepD or pepN | -
arginine decarboxylase | L Arginine + H -> Agmatine + CO2 | periplasm | 4.1.1.19 | speA | -
carbamoyl phosphate synthase glutamine hydrolysing | 2 ATP + L Glutamine + H2O + Bicarbonate -> 2 ADP + Carbamoyl phosphate + L Glutamate + 2 H + Phosphate | cytosol | 6.3.5.5 | carA and carB | -

Subsystem: Arginine and Proline Metabolism